Nitrogen metabolism in Paenibacillus graminis
Subsystem of Paenibacillus_graminis_C4D1M (opencobra/cobratoolbox), a genome-scale metabolic model of Paenibacillus graminis. It holds 5 reactions and 14 genes.

1. nitric oxide dioxygenase, EC 1.14.12.17
   NADH + 2 Nitric oxide + 2 O2 -> H+ + NAD+ + 2 Nitrate  (cytosol)
   Genes: g.1267.peg.3863 or g.1267.peg.68 or g.1267.peg.2713

2. Nitrate reductase (Ubiquinol-8)
   2 H+ [cytosol] + Nitrate [cytosol] + Ubiquinol-8 [cytosol] -> H2O [cytosol] + 2 H+ [extracellular space] + Nitrite [cytosol] + Ubiquinone-8 [cytosol]
   Genes: g.1267.peg.3969 or (g.1267.peg.5031 and g.1267.peg.5179 and (g.1267.peg.2296 or g.1267.peg.2039) and (g.1267.peg.5902 or g.1267.peg.2021))

3. Nitrate reductase (Menaquinol-8)
   2 H+ [cytosol] + Menaquinol 8 [cytosol] + Nitrate [cytosol] -> H2O [cytosol] + 2 H+ [extracellular space] + Menaquinone 8 [cytosol] + Nitrite [cytosol]
   Genes: (g.1267.peg.3031 or g.1267.peg.1979) or g.1267.peg.3969 or ((g.1267.peg.2039 or g.1267.peg.2296) and (g.1267.peg.5902 or g.1267.peg.2021) and g.1267.peg.5031 and g.1267.peg.5179)

4. nitric oxide dioxygenase, EC 1.14.12.17
   NADPH + 2 Nitric oxide + 2 O2 -> H+ + NADP+ + 2 Nitrate  (cytosol)
   Genes: g.1267.peg.3863 or g.1267.peg.68 or g.1267.peg.2713

5. Ureidoglycolate hydrolase, EC 3.5.1.116, 3.5.3.19
   H2O + 2 H+ + (-)-Ureidoglycolate -> CO2 + glyoxylate + 2 Ammonium  (cytosol)
   Genes: g.1267.peg.4468 or g.1267.peg.4056